Cardiolipin Biosynthesis CL(a-13:0/i-16:0/i-22:0/a-25:0) (SMP0046837, PW047743)

Organism: Homo sapiens
Category: Disease

Description
Cardiolipin (CL) is an important component of the inner mitochondrial membrane where it constitutes about 20% of the total lipid composition. It is essential for the optimal function of numerous enzymes that are involved in mitochondrial energy metabolism. (Wikipedia) Cardiolipin biosynthesis occurs mainly in the mitochondria, but there also exists an alternative synthesis route for CDP-diacylglycerol that takes place in the endoplasmic reticulum. This second route may supplement this pathway. All membrane-localized enzymes are coloured dark green in the image. First, dihydroxyacetone phosphate (or glycerone phosphate) from glycolysis is used by the cytosolic enzyme glycerol-3-phosphate dehydrogenase [NAD(+)] to synthesize sn-glycerol 3-phosphate. Second, the mitochondrial outer membrane enzyme glycerol-3-phosphate acyltransferase esterifies an acyl-group to the sn-1 position of sn-glycerol 3-phosphate to form 1-acyl-sn-glycerol 3-phosphate (lysophosphatidic acid or LPA). Third, the enzyme 1-acyl-sn-glycerol-3-phosphate acyltransferase converts LPA into phosphatidic acid (PA or 1,2-diacyl-sn-glycerol 3-phosphate) by esterifying an acyl-group to the sn-2 position of the glycerol backbone. PA is then transferred to the inner mitochondrial membrane to continue cardiolipin synthesis. Fourth, magnesium-dependent phosphatidate cytidylyltransferase catalyzes the conversion of PA into CDP-diacylglycerol. Fifth, CDP-diacylglycerol--glycerol-3-phosphate 3-phosphatidyltransferase synthesizes phosphatidylglycerophosphate (PGP). Sixth, phosphatidylglycerophosphatase and protein-tyrosine phosphatase dephosphorylates PGP to form phosphatidylglycerol (PG). Last, cardiolipin synthase catalyzes the synthesis of cardiolipin by transferring a phosphatidyl group from a second CDP-diacylglycerol to PG. It requires a divalent metal cation cofactor. Newly synthesized cardiolipins undergo remodeling, a process carried out by the enzyme tafazzin. A mutated tafazzin gene disrupts this post-synthetic remodeling and causes Barth syndrome (BTHS), an X-linked human disease (PMID: 16973164). BTHS patients seem to lack acyl specificity and consequently, many potential cardiolipin species can exist (PMID: 16226238).

Proteins
Phosphatidate cytidylyltransferase 2 (CDS2, O95674); Cardiolipin synthase (CRLS1, Q9UJA2); CDP-diacylglycerol--glycerol-3-phosphate 3-phosphatidyltransferase, mitochondrial (PGS1, Q32NB8); Glycerol-3-phosphate acyltransferase 1, mitochondrial (GPAM, Q9HCL2); Glycerol-3-phosphate dehydrogenase [NAD(+)], cytoplasmic (GPD1, P21695); Phosphatidylglycerophosphatase and protein-tyrosine phosphatase 1 (PTPMT1, Q8WUK0); 1-acyl-sn-glycerol-3-phosphate acyltransferase epsilon (AGPAT5, Q9NUQ2)

Metabolites
Anteisotridecanoyl-CoA; CDP-DG(a-13:0/i-16:0); CDP-DG(i-22:0/a-25:0); CL(a-13:0/i-16:0/i-22:0/a-25:0); Coenzyme A; Cytidine monophosphate; Cytidine triphosphate; Dihydroxyacetone phosphate; Glycerol 3-phosphate; Hydrogen Ion; Isohexadecanoyl-CoA; LPA(a-13:0/0:0); NAD; NADH; PA(a-13:0/i-16:0); PG(a-13:0/i-16:0); PGP(a-13:0/i-16:0); Phosphate; Pyrophosphate; Water

Reactions
1. NADH + Dihydroxyacetone phosphate + Hydrogen Ion => NAD + Glycerol 3-phosphate; enzyme: Glycerol-3-phosphate dehydrogenase [NAD(+)], cytoplasmic (GPD1)
2. Anteisotridecanoyl-CoA + Glycerol 3-phosphate => Coenzyme A + LPA(a-13:0/0:0); enzyme: Glycerol-3-phosphate acyltransferase 1, mitochondrial (GPAM)
3. Isohexadecanoyl-CoA + LPA(a-13:0/0:0) => Coenzyme A + PA(a-13:0/i-16:0); enzyme: 1-acyl-sn-glycerol-3-phosphate acyltransferase epsilon (AGPAT5)
4. Cytidine triphosphate + PA(a-13:0/i-16:0) => CDP-DG(a-13:0/i-16:0) + Pyrophosphate; enzyme: Phosphatidate cytidylyltransferase 2 (CDS2); EC 2.7.7.41
5. CDP-DG(a-13:0/i-16:0) + Glycerol 3-phosphate => Cytidine monophosphate + PGP(a-13:0/i-16:0); enzyme: CDP-diacylglycerol--glycerol-3-phosphate 3-phosphatidyltransferase, mitochondrial (PGS1); EC 2.7.8.5
6. Water + PGP(a-13:0/i-16:0) => Phosphate + PG(a-13:0/i-16:0); enzyme: Phosphatidylglycerophosphatase and protein-tyrosine phosphatase 1 (PTPMT1)
7. PG(a-13:0/i-16:0) + CDP-DG(i-22:0/a-25:0) => Cytidine monophosphate + CL(a-13:0/i-16:0/i-22:0/a-25:0); enzyme: Cardiolipin synthase (CRLS1)

Linked pathways
Glycolysis via Dihydroxyacetone phosphate

References
PMID 16678169, PMID 21173190, PMID 22409430, PMID 18238778, PMID 16460752, PMID 24549054, PMID 7772607, PMID 14702039, PMID 17974005